Pantothenate and CoA biosynthesis in Mycoplasmoides pneumoniae 309
Subsystem of 1112856.4 (emmamglass/PATHGENN), a genome-scale metabolic model of Mycoplasmoides pneumoniae 309. It holds 6 reactions and 1 gene.
The model file names no subsystems; reactions are grouped by the subsystem or pathway that their identifiers have in BiGG, VMH, KEGG or MetaCyc, so a group may be only a fragment of its pathway.
The model names genes by KEGG entries, such as mpn:MPN298. These are probably homologs, not this organism's own genes.

- apo-ACP + CoA ⇌ Adenosine 3-5-bisphosphate + ACP in the cytosol. CoA:apo-[acyl-carrier-protein] pantetheinephosphotransferase (EC 2.7.8.-, 2.7.8.7), encoded by mpn:MPN298.
- ATP + PAN → ADP + H+ + 4-phosphopantothenate in the cytosol. ATP:pantothenate 4'-phosphotransferase (EC 2.7.1.33), no gene assigned.
- 4-phosphopantothenate + ATP + L-Cysteine → (R)-4'-Phosphopantothenoyl-L-cysteine + PPi + AMP + 2 H+ in the cytosol. (R)-4'-Phosphopantothenate:L-cysteine ligase (EC 6.3.2.5, 6.3.2.51), no gene assigned.
- (R)-4'-Phosphopantothenoyl-L-cysteine + H+ → CO2 + Phosphopantetheine in the cytosol. N-[(R)-4'-Phosphopantothenoyl]-L-cysteine carboxy-lyase (EC 4.1.1.36), no gene assigned.
- Phosphopantetheine + ATP → PPi + Dephospho-CoA in the cytosol. ATP:pantetheine-4'-phosphate adenylyltransferase (EC 2.7.7.3), no gene assigned.
- Dephospho-CoA + ATP → ADP + CoA + H+ in the cytosol. ATP:dephospho-CoA 3'-phosphotransferase (EC 2.7.1.24), no gene assigned.